Cardiolipin Biosynthesis CL(a-13:0/i-17:0/i-21:0/a-25:0) (SMP0047143, PW048049)

Organism: Homo sapiens
Category: Disease

Summary
Cardiolipin (CL) is an important component of the inner mitochondrial membrane where it constitutes about 20% of the total lipid composition. It is essential for the optimal function of numerous enzymes that are involved in mitochondrial energy metabolism. (Wikipedia) Cardiolipin biosynthesis occurs mainly in the mitochondria, but there also exists an alternative synthesis route for CDP-diacylglycerol that takes place in the endoplasmic reticulum. This second route may supplement this pathway. All membrane-localized enzymes are coloured dark green in the image. First, dihydroxyacetone phosphate (or glycerone phosphate) from glycolysis is used by the cytosolic enzyme glycerol-3-phosphate dehydrogenase [NAD(+)] to synthesize sn-glycerol 3-phosphate. Second, the mitochondrial outer membrane enzyme glycerol-3-phosphate acyltransferase esterifies an acyl-group to the sn-1 position of sn-glycerol 3-phosphate to form 1-acyl-sn-glycerol 3-phosphate (lysophosphatidic acid or LPA). Third, the enzyme 1-acyl-sn-glycerol-3-phosphate acyltransferase converts LPA into phosphatidic acid (PA or 1,2-diacyl-sn-glycerol 3-phosphate) by esterifying an acyl-group to the sn-2 position of the glycerol backbone. PA is then transferred to the inner mitochondrial membrane to continue cardiolipin synthesis. Fourth, magnesium-dependent phosphatidate cytidylyltransferase catalyzes the conversion of PA into CDP-diacylglycerol. Fifth, CDP-diacylglycerol--glycerol-3-phosphate 3-phosphatidyltransferase synthesizes phosphatidylglycerophosphate (PGP). Sixth, phosphatidylglycerophosphatase and protein-tyrosine phosphatase dephosphorylates PGP to form phosphatidylglycerol (PG). Last, cardiolipin synthase catalyzes the synthesis of cardiolipin by transferring a phosphatidyl group from a second CDP-diacylglycerol to PG. It requires a divalent metal cation cofactor. Newly synthesized cardiolipins undergo remodeling, a process carried out by the enzyme tafazzin. A mutated tafazzin gene disrupts this post-synthetic remodeling and causes Barth syndrome (BTHS), an X-linked human disease (PMID: 16973164). BTHS patients seem to lack acyl specificity and consequently, many potential cardiolipin species can exist (PMID: 16226238).

Proteins
Phosphatidate cytidylyltransferase 2 (CDS2, O95674); Cardiolipin synthase (CRLS1, Q9UJA2); CDP-diacylglycerol--glycerol-3-phosphate 3-phosphatidyltransferase, mitochondrial (PGS1, Q32NB8); Glycerol-3-phosphate acyltransferase 1, mitochondrial (GPAM, Q9HCL2); Glycerol-3-phosphate dehydrogenase [NAD(+)], cytoplasmic (GPD1, P21695); Phosphatidylglycerophosphatase and protein-tyrosine phosphatase 1 (PTPMT1, Q8WUK0); 1-acyl-sn-glycerol-3-phosphate acyltransferase epsilon (AGPAT5, Q9NUQ2)

Metabolites
Anteisotridecanoyl-CoA; CDP-DG(a-13:0/i-17:0); CDP-DG(i-21:0/a-25:0); CL(a-13:0/i-17:0/i-21:0/a-25:0); Coenzyme A; Cytidine monophosphate; Cytidine triphosphate; Dihydroxyacetone phosphate; Glycerol 3-phosphate; Hydrogen Ion; Isoheptadecanoyl-CoA; LPA(a-13:0/0:0); NAD; NADH; PA(a-13:0/i-17:0); PG(a-13:0/i-17:0); PGP(a-13:0/i-17:0); Phosphate; Pyrophosphate; Water

Reactions and transport
1. NADH + Dihydroxyacetone phosphate + Hydrogen Ion => NAD + Glycerol 3-phosphate; catalysed by Glycerol-3-phosphate dehydrogenase [NAD(+)], cytoplasmic (GPD1)
2. Anteisotridecanoyl-CoA + Glycerol 3-phosphate => Coenzyme A + LPA(a-13:0/0:0); catalysed by Glycerol-3-phosphate acyltransferase 1, mitochondrial (GPAM)
3. Isoheptadecanoyl-CoA + LPA(a-13:0/0:0) => Coenzyme A + PA(a-13:0/i-17:0); catalysed by 1-acyl-sn-glycerol-3-phosphate acyltransferase epsilon (AGPAT5)
4. Cytidine triphosphate + PA(a-13:0/i-17:0) => CDP-DG(a-13:0/i-17:0) + Pyrophosphate; catalysed by Phosphatidate cytidylyltransferase 2 (CDS2); EC 2.7.7.41
5. CDP-DG(a-13:0/i-17:0) + Glycerol 3-phosphate => Cytidine monophosphate + PGP(a-13:0/i-17:0); catalysed by CDP-diacylglycerol--glycerol-3-phosphate 3-phosphatidyltransferase, mitochondrial (PGS1); EC 2.7.8.5
6. Water + PGP(a-13:0/i-17:0) => Phosphate + PG(a-13:0/i-17:0); catalysed by Phosphatidylglycerophosphatase and protein-tyrosine phosphatase 1 (PTPMT1)
7. CDP-DG(i-21:0/a-25:0) + PG(a-13:0/i-17:0) => Cytidine monophosphate + CL(a-13:0/i-17:0/i-21:0/a-25:0); catalysed by Cardiolipin synthase (CRLS1)

Linked pathways
Glycolysis via Dihydroxyacetone phosphate

References
PMID 16678169, PMID 21173190, PMID 22409430, PMID 18238778, PMID 16460752, PMID 24549054, PMID 7772607, PMID 14702039, PMID 17974005